De Novo Triacylglycerol Biosynthesis TG(10:0/i-12:0/i-16:0) (SMP0032083, PW032982)

Organism: Homo sapiens
Category: Metabolite Pathway / Metabolic

Description
A triglyceride (TG, triacylglycerol, TAG, or triacylglyceride) is an ester derived from glycerol and three fatty acids. Triglycerides are the main constituents of body fat in humans and other animals, as well as vegetable fat. They are also present in the blood to enable the bidirectional transference of adipose fat and blood glucose from the liver, and are a major component of human skin oils. (Wikipedia) De novo biosynthesis of triglycerides is also known as the phosphatidic acid pathway, and it is mainly associated with the liver and adipose tissue. All membrane-localized enzymes are coloured dark green in the image. First, dihydroxyacetone phosphate (or glycerone phosphate) from glycolysis is used by the cytosolic enzyme glycerol-3-phosphate dehydrogenase [NAD(+)] to synthesize sn-glycerol 3-phosphate. Second, the mitochondrial outer membrane enzyme glycerol-3-phosphate acyltransferase esterifies an acyl-group to the sn-1 position of sn-glycerol 3-phosphate to form 1-acyl-sn-glycerol 3-phosphate (lysophosphatidic acid or LPA). The next three steps are localized to the endoplasmic reticulum membrane. The enzyme 1-acyl-sn-glycerol-3-phosphate acyltransferase converts LPA into phosphatidic acid (1,2-diacyl-sn-glycerol 3-phosphate) by esterifying an acyl-group to the sn-2 position of the glycerol backbone. Next, magnesium-dependent phosphatidate phosphatase catalyzes the conversion of phosphatidic acid into diacylglycerol. Last, the enzyme diacylglycerol O-acyltransferase synthesizes triacylglycerol from diacylglycerol and a fatty acyl-CoA.

Reactions and transport
1. NADH + Dihydroxyacetone phosphate + Hydrogen Ion => NAD + Glycerol 3-phosphate; catalyst: Glycerol-3-phosphate dehydrogenase [NAD(+)], cytoplasmic (GPD1)
2. Decanoyl-CoA + Glycerol 3-phosphate => Coenzyme A + LPA(10:0/0:0); catalyst: Glycerol-3-phosphate acyltransferase 1, mitochondrial (GPAM)
3. Isododecanoyl-CoA + LPA(10:0/0:0) => Coenzyme A + PA(10:0/i-12:0); catalyst: 1-acyl-sn-glycerol-3-phosphate acyltransferase alpha (AGPAT1)
4. Water + PA(10:0/i-12:0) => DG(10:0/i-12:0/0:0) + Phosphate; catalyst: Phosphatidate phosphatase LPIN1 (LPIN1)
5. DG(10:0/i-12:0/0:0) + Isohexadecanoyl-CoA => Coenzyme A + TG(10:0/i-12:0/i-16:0); catalyst: Diacylglycerol O-acyltransferase 1 (DGAT1)

Linked pathways
Glycolysis via Dihydroxyacetone phosphate

Proteins
Glycerol-3-phosphate acyltransferase 1, mitochondrial (GPAM, Q9HCL2); Glycerol-3-phosphate dehydrogenase [NAD(+)], cytoplasmic (GPD1, P21695); 1-acyl-sn-glycerol-3-phosphate acyltransferase alpha (AGPAT1, Q99943); Diacylglycerol O-acyltransferase 1 (DGAT1, O75907); Phosphatidate phosphatase LPIN1 (LPIN1, Q14693)

Metabolites
Coenzyme A; DG(10:0/i-12:0/0:0); Decanoyl-CoA; Dihydroxyacetone phosphate; Glycerol 3-phosphate; Hydrogen Ion; Isododecanoyl-CoA; Isohexadecanoyl-CoA; LPA(10:0/0:0); NAD; NADH; PA(10:0/i-12:0); Phosphate; TG(10:0/i-12:0/i-16:0); Water

References
PMID 18238778, PMID 21873652, PMID 16214399, PMID 8944226, PMID 24549054, PMID 7772607, PMID 14702039, PMID 17974005